One subsystem of Generated by homology with MetaCyc database (JunGeng/Microbiota-D3), a genome-scale metabolic model of Streptococcus gordonii str. Challis substr. CH1: 5 reactions and 5 genes.

1. serine hydroxymethyltransferase;5,10-methylenetetrahydrofolate:glycine hydroxymethyltransferase, EC 2.1.2.1
   L-serine + H4PteGlun <-> glycine + (-)CH2H4folate + H2O  (system)
   Genes: WP_012000557.1

2. 5,10-methylenetetrahydrofolate reductase;methylene tetrahydrofolate reductase, EC 1.5.1.20
   (-)CH2H4folate + NADH + H+ -> 5-METHYL-THF-GLU-N + NAD+  (system)
   Genes: WP_011999839.1

3. dTMP synthase;thymidylate synthase;5,10-methylenetetrahydrofolate:dUMP C-methyltransferase, EC 2.1.1.45
   dUMP + (-)CH2H4folate -> DIHYDROFOLATE-GLU-N + dTMP  (system)
   Genes: WP_012000551.1

4. NADP-dependent methylene tetrahydrofolate dehydrogenase;NADP+-dependent methylenetetrahydrofolate dehydrogenase;NADP-dependent methylenetetrahydrofolate dehydrogenase;5,10-methylenetetrahydrofolate:NADP+ oxidoreductase, EC 1.5.1.5
   (-)CH2H4folate + NADP+ <-> 5-10-METHENYL-THF-GLU-N + NADPH  (system)
   Genes: WP_012000162.1

5. methenyl tetrahydrofolate cyclohydrolase;methenyltetrahydrofolate cyclohydrolase;5,10-methenyltetrahydrofolate 5-hydrolase (decyclizing);5,10-methenyl-tetrahydropteroyl-[gamma-Glu] 5-hydrolase (decyclizing), EC 3.5.4.9
   5-10-METHENYL-THF-GLU-N + H2O <-> FORMYL-THF-GLU-N + H+  (system)
   Genes: WP_012000162.1 or WP_012130841.1

Subsystem: N10-formyl-tetrahydrofolate biosynthesis